Glycine, serine and threonine metabolism - Streptococcus pneumoniae TIGR4 (virulent serotype 4)
KEGG pathway spn00260
Organism: Streptococcus pneumoniae TIGR4 (virulent serotype 4) (Prokaryotes > Bacteria > Bacilli > Streptococcus)
Projected from a reference pathway through KEGG orthologs, so not all of it need apply to this organism.
Class: Metabolism > Amino acid metabolism

[Threonine biosynthesis, aspartate => homoserine => threonine (module M00018, complete in this genome)]
1. L-Aspartate => 4-Phospho-L-aspartate. ATP + L-Aspartate <=> ADP + 4-Phospho-L-aspartate (R00480, EC 2.7.2.4). Catalysed by aspartate kinase: SP_0413.
2. 4-Phospho-L-aspartate => L-Aspartate 4-semialdehyde. L-Aspartate 4-semialdehyde + Orthophosphate + NADP+ <=> 4-Phospho-L-aspartate + NADPH + H+ (R02291, EC 1.2.1.11). Catalysed by aspartate-semialdehyde dehydrogenase: asd (SP_1013).
3. L-Aspartate 4-semialdehyde <=> L-Homoserine. L-Homoserine + NAD+ <=> L-Aspartate 4-semialdehyde + NADH + H+ (R01773, EC 1.1.1.3). Catalysed by homoserine dehydrogenase: hom (SP_1361). Alternatively: L-Homoserine + NADP+ <=> L-Aspartate 4-semialdehyde + NADPH + H+ (R01775, EC 1.1.1.3). Catalysed by homoserine dehydrogenase: hom.
4. L-Homoserine => O-Phospho-L-homoserine. ATP + L-Homoserine <=> ADP + O-Phospho-L-homoserine (R01771, EC 2.7.1.39). Catalysed by homoserine kinase: thrB (SP_1360).
5. O-Phospho-L-homoserine => L-Threonine. O-Phospho-L-homoserine + H2O <=> L-Threonine + Orthophosphate (R01466, EC 4.2.3.1). Catalysed by threonine synthase: thrC (SP_2066).

[Further reactions]
Glycine <=> L-Serine. 5,10-Methylenetetrahydrofolate + Glycine + H2O <=> Tetrahydrofolate + L-Serine (R00945, EC 2.1.2.1). Catalysed by glycine hydroxymethyltransferase: glyA (SP_1024).
L-Serine => Pyruvate. L-Serine <=> Pyruvate + Ammonia (R00220, EC 4.3.1.17, 4.3.1.19). Catalysed by L-serine dehydratase: sdhA (SP_0105), sdhB (SP_0106); threonine dehydratase: ilvA (SP_0450).
Dihydrolipoylprotein => Lipoylprotein. Dihydrolipoylprotein + NAD+ <=> Lipoylprotein + NADH + H+ (R03815, EC 1.8.1.4). Catalysed by dihydrolipoyl dehydrogenase: SP_1161.
L-Allothreonine => L-2-Amino-3-oxobutanoic acid. L-Allothreonine + NADP+ <=> L-2-Amino-3-oxobutanoic acid + NADPH + H+ (R10851, EC 1.1.1.381). Catalysed by 3-hydroxy acid dehydrogenase / malonic semialdehyde reductase: SP_1909.
L-Threonine => 2-Oxobutanoate. L-Threonine <=> 2-Oxobutanoate + Ammonia (R00996, EC 4.3.1.19). Catalysed by threonine dehydratase: ilvA.
L-Serine => L-Tryptophan. L-Serine + Indoleglycerol phosphate <=> L-Tryptophan + D-Glyceraldehyde 3-phosphate + H2O (R02722, EC 4.2.1.20). Catalysed by tryptophan synthase alpha chain: trpA (SP_1811); tryptophan synthase beta chain: trpB (SP_1812).
D-Glycerate => 2-Phospho-D-glycerate. D-Glycerate + ATP <=> 2-Phospho-D-glycerate + ADP (R08572, EC 2.7.1.165). Catalysed by glycerate 2-kinase: SP_1126.
2-Phospho-D-glycerate <=> 3-Phospho-D-glycerate (R01518, EC 5.4.2.11). Catalysed by 2,3-bisphosphoglycerate-dependent phosphoglycerate mutase: gpmA (SP_1655).

[Modules complete in this genome]
Threonine biosynthesis, aspartate => homoserine => threonine (M00018)
